One subsystem of Path2Models BMID000000140377, a genome-scale metabolic model of Sulfurospirillum deleyianum (strain ATCC 51133 / DSM 6946 / 5175): 4 reactions and 2 genes.
The model assigns no subsystems; reactions are grouped by the KEGG pathway of their KEGG reaction, so a group may be only a fragment of its pathway. Arrows are two-way because the pipeline did not curate directions.

1. L-Phenylalanine:2-oxoglutarate aminotransferase, EC 2.6.1.1, 2.6.1.24, 2.6.1.42, 2.6.1.5, 2.6.1.57, 2.6.1.58, 2.6.1.60, 2.6.1.7, 2.6.1.9
   2-oxoglutarate + L-phenylalanine ⇌ keto-phenylpyruvate + L-glutamate  (intracellular)
   Genes: Sdel_0217 or Sdel_1291

2. L-phenylalanine:pyruvate aminotransferase, EC 2.6.1.58
   pyruvate + L-phenylalanine ⇌ keto-phenylpyruvate + L-alanine zwitterion  (intracellular)
   Genes: Sdel_0217 or Sdel_1291

3. L-Lysine:NAD+ 6-oxidoreductase (deaminating), EC 1.4.1.18
   H2O + L-lysinium(1+) + NAD(+) ⇌ H(+) + NADH(2-) + NH4(+) + allysine zwitterion  (intracellular)

4. (S)-2-Amino-6-oxohexanoate hydro-lyase (spontaneous), EC 1.4.1.18
   H(+) + H2O + L-1-piperideine-6-carboxylate ⇌ allysine zwitterion  (intracellular)

Subsystem: Tropane, piperidine and pyridine alkaloid biosynthesis